Inositol phosphate metabolism in Enterobacter cloacae subsp. dissolvens SDM
Subsystem of Path2Models BMID000000142534, a genome-scale metabolic model of Enterobacter cloacae subsp. dissolvens SDM. It holds 12 reactions and 8 genes.
The model assigns no subsystems; reactions are grouped by the KEGG pathway of their KEGG reaction, so a group may be only a fragment of its pathway. Arrows are two-way because the pipeline did not curate directions.

1. D-glyceraldehyde-3-phosphate aldose-ketose-isomerase (MNXR5115_i), EC 5.3.1.1
   glycerone phosphate <-> D-glyceraldehyde 3-phosphate  (intracellular)
   Genes: A3UG_22490

2. 1D-myo-Inositol 3-phosphate phosphohydrolase (MNXR3546_i), EC 3.1.3.25
   H2O + 1D-myo-inositol 3-phosphate(2-) <-> myo-inositol + phosphate  (intracellular)
   Genes: A3UG_16970

3. myo-Inositol:NAD+ 2-oxidoreductase (MNXR3109_i), EC 1.1.1.18
   H(+) + NADH(2-) + 2,4,6/3,5-pentahydroxycyclohexanone <-> myo-inositol + NAD(+)  (intracellular)
   Genes: A3UG_16785

4. 1D-myo-Inositol 4-phosphate phosphohydrolase (MNXR3547_i), EC 3.1.3.25
   H2O + 1D-myo-inositol 4-phosphate(2-) <-> myo-inositol + phosphate  (intracellular)
   Genes: A3UG_16970

5. 1D-myo-Inositol 1-phosphate phosphohydrolase (MNXR3542_i), EC 3.1.3.25
   H2O + 1D-myo-inositol 1-phosphate(2-) <-> myo-inositol + phosphate  (intracellular)
   Genes: A3UG_16970

6. 3-Oxopropanoate:NAD+ oxidoreductase (decarboxylating, CoA-acetylating) (MNXR3607_i), EC 1.2.1.-, 1.2.1.18, 1.2.1.27
   CoA + 3-oxopropanoate + NAD(+) <-> NADH(2-) + CO(2) + acetyl-CoA(4-)  (intracellular)
   Genes: A3UG_16795

7. 3-Oxopropanoate:NADP+ oxidoreductase (decarboxylating, CoA-acetylating) (MNXR5704_i), EC 1.2.1.-, 1.2.1.18
   CO(2) + acetyl-CoA(4-) + NADPH <-> CoA + 3-oxopropanoate + NADP(+)  (intracellular)
   Genes: A3UG_16795

8. D-chiro-inositol:NAD+ oxidoreductase (MNXR36685_i), EC 1.1.1.18, 1.1.1.n6
   H(+) + NADH(2-) + 2D-2,3,5/4,6-pentahydroxycyclohexanone <-> 1D-chiro-inositol + NAD(+)  (intracellular)
   Genes: A3UG_16785

9. 2,4,6/3,5-Pentahydroxycyclohexanone hydro-lyase (MNXR57735_i), EC 4.2.1.44
   H(+) + 3D-3,5/4-trihydroxycyclohexane-1,2-dione + H2O <-> 2,4,6/3,5-pentahydroxycyclohexanone  (intracellular)
   Genes: A3UG_16755

10. 3D-(3,5/4)-Trihydroxycyclohexane-1,2-dione acylhydrolase (decyclizing) (MNXR60863_i), EC 3.7.1.-, 3.7.1.n2
   H(+) + 3D-3,5/4-trihydroxycyclohexane-1,2-dione + H2O <-> H(+) + 5-deoxy-D-glucuronate  (intracellular)
   Genes: A3UG_16790

11. 5-Deoxy-glucuranate isomerase (MNXR18179_i), EC 5.3.1.-, 5.3.1.n1
   5-dehydro-2-deoxy-D-gluconate <-> 5-deoxy-D-glucuronate  (intracellular)
   Genes: A3UG_16750

12. ATP:5-dehydro-2-deoxy-D-gluconate 6-phosphotransferase (MNXR8291_i), EC 2.7.1.92
   H(+) + 6-phosphonato-5-dehydro-2-deoxy-D-gluconate(3-) + ADP <-> 5-dehydro-2-deoxy-D-gluconate + ATP  (intracellular)
   Genes: A3UG_16760

Genes: A3UG_22490, A3UG_16795, A3UG_16970, A3UG_16785, A3UG_16755, A3UG_16790, A3UG_16750, A3UG_16760